BIFIDOSHUNT2 in an organism or community that the file does not name
Subsystem of MAG9 (Sahak212/metabolic_models), a genome-scale metabolic model of an organism or community that the file does not name. It holds 22 reactions and 11 genes.

reaction | equation | compartment | EC | gene rule | PMID
rxn00225_c0: ATP:acetate phosphotransferase | ATP + Acetate ⇌ ADP + Acetylphosphate | cytosol | 2.7.2.1 | contig_201_pilon_pilon_572148_573353 | -
rxn00459_c0: 2-phospho-D-glycerate hydro-lyase (phosphoenolpyruvate-forming) | 2-Phospho-D-glycerate ⇌ H2O + Phosphoenolpyruvate | cytosol | 4.2.1.11 | contig_201_pilon_pilon_211132_212382 or contig_422_pilon_pilon_76864_78099 | -
rxn00148_c0: ATP:pyruvate 2-O-phosphotransferase | H+ + ADP + Phosphoenolpyruvate → Pyruvate + ATP | cytosol | 2.7.1.40 | contig_201_pilon_pilon_358197_359945 or contig_422_pilon_pilon_75259_73529 | -
rxn00304_c0: GTP:pyruvate 2-O-phosphotransferase | H+ + Phosphoenolpyruvate + GDP → Pyruvate + GTP | cytosol | 2.7.1.40 | contig_201_pilon_pilon_358197_359945 or contig_422_pilon_pilon_75259_73529 | -
rxn00411_c0: CTP:pyruvate 2-O-phosphotransferase | H+ + Phosphoenolpyruvate + CDP → Pyruvate + CTP | cytosol | 2.7.1.40 | contig_201_pilon_pilon_358197_359945 or contig_422_pilon_pilon_75259_73529 | -
rxn00460_c0: UTP:pyruvate 2-O-phosphotransferase | H+ + UDP + Phosphoenolpyruvate → Pyruvate + UTP | cytosol | 2.7.1.40 | contig_201_pilon_pilon_358197_359945 or contig_422_pilon_pilon_75259_73529 | -
rxn00517_c0: ITP:pyruvate 2-O-phosphotransferase | H+ + Phosphoenolpyruvate + IDP → Pyruvate + ITP | cytosol | 2.7.1.40 | contig_201_pilon_pilon_358197_359945 or contig_422_pilon_pilon_75259_73529 | -
rxn00840_c0: dATP:pyruvate 2-O-phosphotransferase | H+ + Phosphoenolpyruvate + dADP → Pyruvate + dATP | cytosol | 2.7.1.40 | contig_201_pilon_pilon_358197_359945 or contig_422_pilon_pilon_75259_73529 | -
rxn01354_c0: dGTP:pyruvate 2-O-phosphotransferase | H+ + Phosphoenolpyruvate + dGDP → Pyruvate + dGTP | cytosol | 2.7.1.40 | contig_201_pilon_pilon_358197_359945 or contig_422_pilon_pilon_75259_73529 | -
rxn01667_c0: NTP:pyruvate O2-phosphotransferase | H+ + Phosphoenolpyruvate + NDP → Pyruvate + NTP | cytosol | 2.7.1.40 | contig_201_pilon_pilon_358197_359945 or contig_422_pilon_pilon_75259_73529 | -
rxn00558_c0: D-glucose-6-phosphate aldose-ketose-isomerase | D-glucose-6-phosphate ⇌ D-fructose-6-phosphate | cytosol | 5.3.1.9 | contig_201_pilon_pilon_183380_184387 | -
rxn01333_c0: sedoheptulose-7-phosphate:D-glyceraldehyde-3-phosphate glyceronetransferase | Glyceraldehyde3-phosphate + Sedoheptulose7-phosphate ⇌ D-fructose-6-phosphate + D-Erythrose4-phosphate | cytosol | 2.2.1.2 | contig_64_pilon_pilon_316978_316331 | -
rxn02380_c0: beta-D-Glucose 6-phosphate ketol-isomerase | beta-D-Glucose 6-phosphate ⇌ D-fructose-6-phosphate | cytosol | 5.3.1.9 | contig_201_pilon_pilon_183380_184387 | -
rxn00781_c0: D-Glyceraldehyde-3-phosphate:NAD+ oxidoreductase(phosphorylating) | Phosphate + NAD + Glyceraldehyde3-phosphate ⇌ H+ + NADH + 1,3-Bisphospho-D-glycerate | cytosol | 1.2.1.12 | contig_201_pilon_pilon_206429_207433 | -
rxn01100_c0: ATP:3-phospho-D-glycerate 1-phosphotransferase | ATP + 3-Phosphoglycerate ⇌ ADP + 1,3-Bisphospho-D-glycerate | cytosol | 2.7.2.3 | contig_201_pilon_pilon_207457_208623 | -
rxn01104_c0: 2,3-bisphospho-D-glycerate 2-phosphohydrolase | H2O + DPG → Phosphate + 2 H+ + 3-Phosphoglycerate | cytosol | 5.4.2.11, 3.1.3.13 | - | -
rxn01106_c0: 2-Phospho-D-glycerate 2,3-phosphomutase | 2-Phospho-D-glycerate ⇌ 3-Phosphoglycerate | cytosol | 5.4.2.12 | contig_201_pilon_pilon_209530_211056 | -
rxn01116_c0: D-Ribulose-5-phosphate 3-epimerase | D-Ribulose5-phosphate ⇌ D-Xylulose5-phosphate | cytosol | 5.1.3.1 | contig_201_pilon_pilon_555351_555983 | -
rxn01977_c0: alpha-D-Glucose 6-phosphate ketol-isomerase | D-glucose-6-phosphate ⇌ beta-D-Glucose 6-phosphate | cytosol | 5.3.1.9 | contig_201_pilon_pilon_183380_184387 | -
rxn02936_c0: 3-Phospho-D-erythronate hydro-lyase | 3-Phospho-D-erythronate ⇌ H2O + Phosphoenol-4-deoxy-3-tetrulosonate | cytosol | 4.2.1.11 | contig_201_pilon_pilon_211132_212382 or contig_422_pilon_pilon_76864_78099 | -
rxn15364_c0: alpha-D-Glucose 6-phosphate ketol-isomerase | 6-O-phosphonato-alpha-D-glucopyranose ⇌ 6-O-phosphonato-beta-D-fructofuranose | cytosol | 5.3.1.9 | contig_201_pilon_pilon_183380_184387 | -
rxn33862_c0: Ribulose Phosphate 3 Epimerase | L-ribulose-5-phosphate ⇌ L-Xylulose 5-phosphate | cytosol | 5.1.3.1 | contig_201_pilon_pilon_555351_555983 | -

Genes: contig_201_pilon_pilon_358197_359945, contig_422_pilon_pilon_75259_73529, contig_201_pilon_pilon_572148_573353, contig_201_pilon_pilon_211132_212382, contig_422_pilon_pilon_76864_78099, contig_201_pilon_pilon_183380_184387, contig_201_pilon_pilon_206429_207433, contig_201_pilon_pilon_207457_208623, contig_201_pilon_pilon_209530_211056, contig_201_pilon_pilon_555351_555983, contig_64_pilon_pilon_316978_316331